Fatty acid degradation - Lacticaseibacillus paracasei BD-II
KEGG pathway lcs00071
Organism: Lacticaseibacillus paracasei BD-II (Prokaryotes > Bacteria > Bacilli > Lacticaseibacillus)
Projected from a reference pathway through KEGG orthologs, so not all of it need apply to this organism.
Class: Metabolism > Lipid metabolism

[Reactions]
* 3-Oxohexanoyl-CoA <=> Butanoyl-CoA + Acetyl-CoA. Acetyl-CoA + Butanoyl-CoA <=> CoA + 3-Oxohexanoyl-CoA (R01177, EC 2.3.1.9). Catalysed by acetyl-CoA C-acetyltransferase: atoB2 (LCBD_1983).
* Acetoacetyl-CoA <=> Acetyl-CoA. 2 Acetyl-CoA <=> CoA + Acetoacetyl-CoA (R00238, EC 2.3.1.9). Catalysed by acetyl-CoA C-acetyltransferase: atoB2.
* Primary alcohol <=> Aldehyde. Primary alcohol + NAD+ <=> Aldehyde + NADH + H+ (R00623, EC 1.1.1.1). Catalysed by acetaldehyde dehydrogenase / alcohol dehydrogenase: LCBD_0851.
